Gut microbiome atlas model msp_0203, a genome-scale metabolic model of Negativibacillus massiliensis (metagenomic species pangenome msp_0203): subsystems with one or two reactions
The model file names no subsystems; reactions are grouped by the subsystem or pathway that their identifiers have in BiGG, VMH, KEGG or MetaCyc, so a group may be only a fragment of its pathway.

(aminomethyl)phosphonate degradation
1. Pyrophosphate phosphohydrolase (rxn00001), EC 3.6.1.1
   H2O + PPi → 2 Phosphate + 2 H+  (cytosol)

pyruvate fermentation to acetate and lactate I
1. pyruvate:NAD+ 2-oxidoreductase (CoA-acetylating) (rxn00154), EC 1.2.4.1, 1.8.1.4, 2.3.1.12, 1.2.1.51
   NAD + CoA + Pyruvate → NADH + CO2 + Acetyl-CoA  (cytosol)

C5-Branched dibasic acid metabolism
1. L-threo-3-Methylaspartate carboxy-aminomethylmutase (rxn00195), EC 5.4.99.1
   L-threo-3-Methylaspartate ⇌ L-Glutamate  (cytosol)
2. L-threo-3-Methylaspartate ammonia-lyase (rxn02625), EC 4.3.1.2
   L-threo-3-Methylaspartate ⇌ NH3 + Mesaconate  (cytosol)

Carbon fixation pathways in prokaryotes
1. (3S)-Citryl-CoA oxaloacetate-lyase (rxn00259), EC 4.1.3.34
   Acetyl-CoA + Oxaloacetate → (3S)-Citryl-CoA  (cytosol)

Lysine degradation
1. L-Lysine carboxy-lyase (rxn00322), EC 4.1.1.18
   L-Lysine + H+ → CO2 + Cadaverine  (cytosol)
2. 5,10-Methylenetetrahydrofolate:glycine hydroxymethyltransferase (rxn02351), EC 2.1.2.1, 4.1.2.-
   Glycine + 4-Trimethylammoniobutanal ⇌ 3-Hydroxy-N6,N6,N6-trimethyl-L-lysine  (cytosol)

beta-Alanine metabolism
1. L-Aspartate 1-carboxy-lyase (rxn00346), EC 4.1.1.11, 4.1.1.15
   L-Aspartate + H+ → CO2 + beta-Alanine  (cytosol)
2. 3-Aminopropanoate:2-oxoglutarate aminotransferase (rxn00657), EC 2.6.1.19, 2.6.1.55
   2-Oxoglutarate + beta-Alanine ⇌ L-Glutamate + 3-Oxopropanoate  (cytosol)

S-methyl-5-thio-alpha-D-ribose 1-phosphate degradation II
1. O-Acetyl-L-homoserine acetate-lyase (adding methanethiol) (rxn00453), EC 2.5.1.49, 4.2.99.10
   MTTL + O-Acetyl-L-homoserine → Acetate + L-Methionine + H+  (cytosol)

Phosphonate and phosphinate metabolism
1. (2-Aminoethyl)phosphonate:pyruvate aminotransferase (rxn02900), EC 2.6.1.37
   Pyruvate + Ciliatine ⇌ L-Alanine + Phosphonoacetaldehyde  (cytosol)
2. 2-Phosphonoacetaldehyde phosphonohydrolase (rxn00537), EC 3.11.1.1
   H2O + Phosphonoacetaldehyde → Phosphate + Acetaldehyde  (cytosol)

sorbitol biosynthesis II
1. D-Glucose:D-fructose oxidoreductase (rxn00633), EC 1.1.99.28
   D-Glucose + D-Fructose → Gluconolactone + Sorbitol  (cytosol)

choline-O-sulfate degradation
1. Choline sulfate sulfohydrolase (rxn00756), EC 3.1.6.6
   H2O + Choline sulfate → Sulfate + H+ + Choline  (cytosol)

Carbon fixation in photosynthetic organisms
1. D-Fructose 6-phosphate:D-glyceraldehyde-3-phosphate glycolaldehyde (rxn00785), EC 2.2.1.1
   D-fructose-6-phosphate + Glyceraldehyde3-phosphate ⇌ D-Xylulose5-phosphate + D-Erythrose4-phosphate  (cytosol)
2. Sedoheptulose 1,7-bisphosphate D-glyceraldehyde-3-phosphate-lyase (rxn01334), EC 4.1.2.13
   Sedoheptulose 1,7-bisphosphate ⇌ Glycerone-phosphate + D-Erythrose4-phosphate  (cytosol)

Biotin metabolism
1. Biotin:CoA ligase (AMP-forming) (rxn00792), EC 6.2.1.11, 6.3.4.9, 6.3.4.10, 6.3.4.11, 6.3.4.15
   PPi + Biotinyl-5-AMP → ATP + H+ + BIOT  (cytosol)
2. Biotinyl-5'-AMP:apo-[carboxylase] ligase (AMP-forming) (rxn06864), EC 6.3.4.9, 6.3.4.10, 6.3.4.11, 6.3.4.15
   Biotinyl-5-AMP + Apo-[carboxylase] → AMP + Holo-[carboxylase]  (cytosol)

Valine, leucine and isoleucine biosynthesis
1. 3-Carboxy-3-hydroxy-4-methylpentanoate 3-methyl-2-oxobutanoate-lyase (rxn00902), EC 2.3.3.13, 4.1.3.12
   H2O + Acetyl-CoA + 3-Methyl-2-oxobutanoate → CoA + H+ + 2-Isopropylmalate  (cytosol)
2. 2-aceto-2-hydroxybutanoate synthase (rxn08043), EC 4.1.3.18
   Pyruvate + H+ + 2-Oxobutyrate → CO2 + 2-Aceto-2-hydroxybutanoate  (cytosol)

Synthesis and degradation of ketone bodies
1. (S)-3-Hydroxy-3-methylglutaryl-CoA acetoacetate-lyase (rxn00991), EC 4.1.3.4
   HMG-CoA ⇌ Acetyl-CoA + Acetoacetate  (cytosol)

succinoglycan biosynthesis
1. UDP galactose:undecaprenyl-phosphate galactose phosphotransferase (rxn01119), EC 2.7.8.6
   UDP-galactose + Undecaprenylphosphate ⇌ UMP + alpha-D-Galactosyl-diphosphoundecaprenol  (cytosol)

sedoheptulose bisphosphate bypass
1. ATP:Sedoheptulose 7-phosphate 1-phosphotransferase (rxn01343), EC 2.7.1.11
   ATP + Sedoheptulose7-phosphate → ADP + Sedoheptulose 1,7-bisphosphate  (cytosol)

L-lysine biosynthesis I
1. L-Aspartate-4-semialdehyde hydro-lyase (adding pyruvate and (rxn01644), EC 4.2.1.52
   Pyruvate + L-Aspartate4-semialdehyde → 2 H2O + H+ + Dihydrodipicolinate  (cytosol)

Cyanoamino acid metabolism
1. amygdalin beta-glucosidase (rxn02139), EC 3.2.1.117
   H2O + (R)-Amygdalin → D-Glucose + (R)-Prunasin  (cytosol)
2. (R)-Prunasin beta-D-glucohydrolase (rxn01860), EC 3.2.1.118
   H2O + (R)-Prunasin → D-Glucose + Mandelonitrile  (cytosol)

methylglyoxal degradation VI
1. (R)-Propane-1,2-diol:NAD+ oxidoreductase (rxn02209), EC 1.1.1.77
   NADH + H+ + D-Lactaldehyde → NAD + (R)-1,2-Propanediol  (cytosol)

Tryptophan metabolism
1. Indole-3-acetamide amidohydrolase (rxn02222), EC 3.5.1.4
   H2O + Indole-3-acetamide → NH3 + Indoleacetate  (cytosol)
2. 2-Amino-3-carboxymuconate semialdehyde carboxy-lyase (rxn03003), EC 4.1.1.45
   2 H+ + 2-Amino-3-carboxymuconate semialdehyde ⇌ CO2 + 2-Aminomuconate semialdehyde  (cytosol)

L-cysteine degradation III
1. 3-mercaptopyruvate:cyanide sulfurtransferase (rxn02230), EC 2.8.1.2
   HCN + Mercaptopyruvate ⇌ Pyruvate + H+ + Thiocyanate  (cytosol)

Lipopolysaccharide biosynthesis
1. 2-Dehydro-3-deoxy-D-octonate-8-phosphate (rxn02331), EC 2.5.1.55, 4.1.2.16
   H2O + Phosphoenolpyruvate + D-Arabinose5-phosphate → Phosphate + H+ + 3-Deoxy-D-manno-octulosonate8-phosphate  (cytosol)
2. UDP-3-O-acetylglucosamine deacetylase (rxn03146), EC 3.5.1.-
   H2O + UDP-3-O-(beta-hydroxymyristoyl)-N-acetylglucosamine → Acetate + UDP-3-O-(beta-hydroxymyristoyl)-D-glucosamine  (cytosol)

L-asparagine degradation III (mammalian)
1. N4-(beta-N-Acetyl-D-glucosaminyl)-L-asparagine amidohydrolase (rxn02452), EC 3.5.1.26
   H2O + N4-(Acetyl-beta-D-glucosaminyl)asparagine ⇌ L-Aspartate + H+ + N-Acetyl-beta-D-glucosaminylamine  (cytosol)

superpathway of seleno-compound metabolism
1. O3-Acetyl-L-serine acetate-lyase (adding hydrogen sulfide) (rxn02571), EC 2.5.1.47
   O-Acetyl-L-serine + Selenide ⇌ Acetate + H+ + Selenocysteine  (cytosol)

D-Arginine and D-ornithine metabolism
1. D-threo-2,4-diaminopentanoate:NADP+ oxidoreductase(phosphorylating) (rxn02931), EC 1.2.1.12, 1.4.1.12
   H2O + NADP + 2,4-Diaminopentanoate ⇌ NADPH + NH3 + H+ + 2-Amino-4-oxopentanoate  (cytosol)

Steroid biosynthesis
1. S-Adenosyl-L-methionine:zymosterol C-methyltransferase (rxn03063), EC 2.1.1.41
   S-Adenosyl-L-methionine + Zymosterol → S-Adenosyl-homocysteine + H+ + Fecosterol  (cytosol)
2. rxn07312, EC 2.1.1.41
   S-Adenosyl-L-methionine + Cycloartenol → S-Adenosyl-homocysteine + H+ + 24-Methylenecycloartanol  (cytosol)

lactose degradation II
1. 3-Ketolactose galactohydrolase (rxn03273), EC 3.2.1.23
   H2O + 3-Ketolactose → beta-D-Glucose + 3-Keto-beta-D-galactose  (cytosol)

Tyrosine metabolism
1. 3,4-Dihydroxyphenylethyleneglycol:NAD+ oxidoreductase (rxn03333), EC 1.1.1.1
   NADH + H+ + 3,4-Dihydroxymandelaldehyde → NAD + 3,4-Dihydroxyphenylethyleneglycol  (cytosol)

Phenylpropanoid biosynthesis
1. beta-D-Glucosyl-2-coumarinate glucohydrolase (rxn03402), EC 3.2.1.21
   H2O + beta-D-Glucosyl-2-coumarinate → D-Glucose + 2-Coumarinate  (cytosol)

Caprolactam degradation
1. 6-Hydroxyhexanoate:NADP+ oxidoreductase (rxn03546), EC 1.1.1.2
   NADPH + H+ + 6-Oxohexanoate → NADP + 6-Hydroxyhexanoate  (cytosol)

Chlorocyclohexane and chlorobenzene degradation
1. Chloroacetic acid halidohydrolase (rxn03599), EC 3.8.1.2, 3.8.1.3
   H2O + Chloroacetic acid ⇌ H+ + Cl- + Glycolate  (cytosol)

Styrene degradation
1. AMID5 (rxn03839), EC 3.5.1.4
   H2O + Acrylamide → NH3 + Acrylate  (cytosol)

Butirosin and neomycin biosynthesis
1. FMNH2:NAD+ oxidoreductase (rxn03974), EC 1.5.1.29
   NADH + FMN + H+ → NAD + FMNH2  (cytosol)
2. FMNH2:NADP+ oxidoreductase (rxn03975), EC 1.5.1.29
   NADPH + FMN + H+ → NADP + FMNH2  (cytosol)

arsenate detoxification III (mycothiol)
1. mycothiol:NAD+ oxidoreductase (rxn03981), EC 1.8.1.15
   NADH + H+ + Mycothione → NAD + 2 Mycothiol  (cytosol)
2. mycothiol:NADP+ oxidoreductase (rxn03982), EC 1.8.1.15
   NADP + 2 Mycothiol ⇌ NADPH + H+ + Mycothione  (cytosol)

Polyketide sugar unit biosynthesis
1. rxn04285, EC 2.6.1.89
   2-Oxoglutarate + dTDP-3-amino-3,6-dideoxy-D-glucose → L-Glutamate + dTDP-3-oxo-6-deoxy-D-glucose  (cytosol)
2. rxn04288, EC 2.6.1.-
   2-Oxoglutarate + dTDP-3-amino-3,4,6-trideoxy-D-glucose → L-Glutamate + dTDP-3-oxo-4,6-dideoxy-D-glucose  (cytosol)

Isoflavonoid biosynthesis
1. vestitone:NADP+ oxidoreductase (rxn04417), EC 1.3.1.45
   NADPH + H+ + 2'-Hydroformononetin ⇌ NADP + Vestitone  (cytosol)

Biosynthesis of ansamycins
1. sedoheptulose-7-phosphate:D-glyceraldehyde-3-phosphate (rxn04443), EC 2.2.1.1
   ribose-5-phosphate + Aminofructose 6-phosphate → Sedoheptulose7-phosphate + Iminoerythrose 4-phosphate  (cytosol)

Naphthalene degradation
1. alcohol:NAD+ oxidoreductase (rxn04726), EC 1.1.1.1
   NADH + H+ + 1-Naphthaldehyde → NAD + 1-Naphthalenemethanol  (cytosol)
2. alcohol:NAD+ oxidoreductase (rxn04736), EC 1.1.1.1
   NADH + H+ + 2-Naphthaldehyde → NAD + (2-Naphthyl)methanol  (cytosol)

Metabolism of xenobiotics by cytochrome P450
1. 1,2-Dihydronaphthalene-1,2-diol dehydrogenase (rxn04822), EC 1.3.1.20
   NADP + 1,2-Dihydronaphthalene-1,2-diol → NADPH + H+ + 1,2-Naphthalenediol  (cytosol)

colanic acid building blocks biosynthesis
1. rxn04865, EC 1.1.1.271
   GDP-4-dehydro-D-rhamnose ⇌ GDP-4-keto-6-L-deoxygalactose  (cytosol)

adenosylcobalamin biosynthesis II (aerobic)
1. S-adenosyl-L-methionine:precorrin-1 C-methyltransferase (rxn05006), EC 2.1.1.107
   S-Adenosyl-homocysteine + H+ + Precorrin 2 → S-Adenosyl-L-methionine + Precorrin 1  (cytosol)
2. S-adenosyl-L-methionine:uroporphyrinogen-III C-methyltransferase (rxn05005), EC 2.1.1.107
   S-Adenosyl-homocysteine + H+ + Precorrin 1 → S-Adenosyl-L-methionine + UroporphyrinogenIII  (cytosol)

L-tyrosine degradation IV (to 4-methylphenol)
1. 4-hydroxyphenylacetate carboxy-lyase (rxn05061), EC 4.1.1.83
   H+ + 4-Hydroxyphenylacetate → CO2 + p-Cresol  (cytosol)

long-chain fatty acid activation
1. fatty-acid--CoA ligase (tetradecanoate) (rxn05736), EC 6.2.1.3
   ATP + CoA + H+ + Myristic acid → PPi + AMP + Myristoyl-CoA  (cytosol)

Fatty Acid Degradation
1. primary_alcohol:NAD+ oxidoreductase (rxn05871), EC 1.1.1.1, 1.1.1.71
   NADH + H+ + RCHO → NAD + 1-Alcohol  (cytosol)

N-Glycan biosynthesis
1. GDPmannose:dolichyl-phosphate O-beta-D-mannosyltransferase (rxn05918), EC 2.4.1.83
   GDP-mannose + Dolichyl phosphate ⇌ GDP + Dolichyl phosphate D-mannose  (cytosol)

S-adenosyl-L-methionine cycle I
1. S-(5-deoxy-D-ribos-5-yl)-L-homocysteine homocysteine-lyase (rxn05958), EC 4.4.1.21
   S-Ribosylhomocysteine → Homocysteine + 4-5-dihydroxy-2-3-pentanedione  (cytosol)

Ether lipid metabolism
1. Acetyl-CoA:1-alkyl-sn-glycero-3-phosphate 2-O-acetyltransferase (rxn06664), EC 2.3.1.51
   Acyl-CoA + 1-Alkyl-sn-glycero-3-phosphate → CoA + 2-Acyl-1-alkyl-sn-glycero-3-phosphate  (cytosol)

Glycosphingolipid biosynthesis - ganglio series
1. N-Acetyl-D-galactosaminyl-(N-acetylneuraminyl)-D-galactosyl-D- (rxn06737), EC 3.2.1.52
   H2O + GM2 → N-Acetyl-D-chondrosamine + GM3  (cytosol)

arsenate detoxification I (glutaredoxin)
1. S-adenosyl-L-methionine:methylarsonite As-methyltransferase (rxn06966), EC 2.1.1.137
   S-Adenosyl-L-methionine + Methylarsonite ⇌ S-Adenosyl-homocysteine + 2 H+ + Cacodylate  (cytosol)

Penicillin and cephalosporin biosynthesis
1. Penicillin hydrolase (rxn07099), EC 3.5.2.6
   H2O + Penam → H+ + Penicilloic acid  (cytosol)

Carotenoid biosynthesis
1. rxn07405, EC 2.4.1.-
   2 UDP-glucose + Zeaxanthin → 2 UDP + Zeaxanthin diglucoside  (cytosol)

UREA CYCLE
1. rxn07456, EC 6.3.5.5
   2 ATP + NH3 + H2CO3 → 2 ADP + Phosphate + H+ + Carbamoylphosphate  (cytosol)

vancomycin resistance I
1. D-Ala-D-Ala dipeptidase (rxn07466), EC 3.4.13.22, 3.4.17.14
   H2O + Ala-Ala ⇌ 2 D-Alanine  (cytosol)

Biosynthesis of unsaturated fatty acids
1. rxn07573, EC 1.1.1.-
   NADPH + H+ + 3-Oxostearoyl-CoA → NADP + 3-Hydroxystearoyl-CoA  (cytosol)

Lipoic acid metabolism
1. ATP:lipoate adenylyltransferase (rxn07584), EC 2.7.7.63
   ATP + H+ + Lipoate ⇌ PPi + Lipoyl-AMP  (cytosol)
2. rxn07585, EC 2.7.7.63
   Lipoyl-AMP + Apoprotein → AMP + H+ + Protein N6-(lipoyl)lysine  (cytosol)

Geraniol degradation
1. 3-hydroxy-3-(4-methylpent-3-en-1-yl)glutaryl-CoA acetate-lyase (rxn07879), EC 4.1.99.-, 4.1.3.26
   3-Hydroxy-3-(4-methylpent-3-en-1-yl)glutaryl-CoA ⇌ Acetate + 7-Methyl-3-oxo-6-octenoyl-CoA  (cytosol)

superpathway of cytosolic glycolysis (plants), pyruvate dehydrogenase and TCA cycle
1. 2-Oxogluterate dehydrogenase (rxn08094), EC 1.2.4.2, 1.8.1.4, 2.3.1.61
   NAD + CoA + 2-Oxoglutarate → NADH + CO2 + Succinyl-CoA  (cytosol)

superpathway of fatty acid biosynthesis II (plant)
1. enoyl-[acyl-carrier-protein] reductase (NADH) (n-C16:0) (rxn08392), EC 1.3.1.9
   NADH + H+ + (2E)-Hexadecenoyl-[acp] → NAD + Palmitoyl-ACP  (cytosol)

spermine and spermidine degradation I
1. Spermidine acetyltransferase (rxn09264), EC 2.3.1.57
   Acetyl-CoA + Spermidine → CoA + H+ + N1-Acetylspermidine  (cytosol)

superpathway of phospholipid biosynthesis I (bacteria)
1. stearoyl-glycerol-3-phosphate O-acyltransferase (rxn10204), EC 2.3.1.15
   Glycerol-3-phosphate + strcoa → CoA + 1-octadecanoyl-sn-glycerol 3-phosphate  (cytosol)

Flavone and flavonol biosynthesis
1. beta-D-glucuronoside glucuronosohydrolase (rxn11513), EC 3.2.1.31
   H2O + Luteolin 7-O-[beta-D-glucuronosyl-(1->2)-beta-D-glucuronide]-4'-O-beta-D- glucuronide → Glucuronate + Luteolin 7-O-beta-D-diglucuronide  (cytosol)

sulfide oxidation III (persulfide dioxygenase)
1. S-sulfanylglutathione:oxygen oxidoreductase (rxn14050), EC 1.13.11.18
   H2O + O2 + S-Sulfanylglutathione → GSH + Sulfite  (cytosol)

ketogluconate metabolism
1. 2-dehydro-L-idonate:NADP+ 5-oxidoreductase (rxn14063), EC 1.1.1.274
   NADP + L-Sorbosonate ⇌ NADPH + H+ + 2,5-diketo-D-gluconate  (cytosol)

ATP biosynthesis
1. ATP synthase (four protons for one ATP) (periplasm) (rxn08173), EC 3.6.3.14, 7.1.2.2
   ADP [cytosol] + Phosphate [cytosol] + 4 H+ [extracellularC] → H2O [cytosol] + ATP [cytosol] + 3 H+ [cytosol]

L-leucine degradation I
1. 4-Methyl-2-oxopentanoate:NAD+ oxidoreductase (rxn01207_1), EC 1.2.1.25
   ADP + Phosphate + Isovaleryl-CoA → ATP + CoA + Isovaleric acid  (cytosol)